iHsaEC21 (MSBIDynamics/HMPV-Host-VBOF): ubiquinol-10 biosynthesis (prokaryotic)
Organism: an organism or community that the file does not name
6 reactions and 4 genes.
The model file names no subsystems; reactions are grouped by the subsystem or pathway that their identifiers have in BiGG, VMH, KEGG or MetaCyc, so a group may be only a fragment of its pathway.

- 3-(all-trans-decaprenyl)benzene-1,2-diol + S-Adenosyl-L-methionine ⇌ S-adenosyl-L-homocysteine + 6-(all-trans-decaprenyl)-2-methoxy-phenol + H+ in the CCO-CYTOSOL. RXN-9233 (EC 2.1.1.222), encoded by COQ3 [HS05632].
- 3-demethylubiquinol-10 + S-Adenosyl-L-methionine ⇌ S-adenosyl-L-homocysteine + ubiquinol-10 + H+ in the CCO-CYTOSOL. RXN-9237 (EC 2.1.1.64), no gene assigned.
- all trans-decaprenyl-2-methoxy-6-1,4-benzoquinol + S-Adenosyl-L-methionine ⇌ S-adenosyl-L-homocysteine + 6-methoxy-3-methyl-2-all-trans-decaprenyl-1,4-benzoquinol + H+ in the CCO-CYTOSOL. RXN-9235 (EC 2.1.1.201), encoded by COQ5 [HS03347].
- 6-methoxy-3-methyl-2-all-trans-decaprenyl-1,4-benzoquinol + a reduced unknown electron carrier + oxygen ⇌ an oxidized unknown electron carrier + 3-demethylubiquinol-10 + H2O in the CCO-CYTOSOL. RXN-9236 (EC 1.14.99.60), no gene assigned.
- 6-(all-trans-decaprenyl)-2-methoxy-phenol + NADPH + oxygen + H+ ⇌ all trans-decaprenyl-2-methoxy-6-1,4-benzoquinol + H2O + Nicotinamide adenine dinucleotide phosphate in the CCO-CYTOSOL. RXN-9234 (EC 1.14.13.-), no gene assigned.
- all-trans-decaprenyl diphosphate + 4-hydroxybenzoate ⇌ 3-decaprenyl-4-hydroxybenzoate + Diphosphate in the CCO-CYTOSOL. RXN-9230 (EC 2.5.1.39), encoded by UBIAD1 [HS04454] or COQ2 [HS10617].

Genes: COQ3, COQ5, UBIAD1, COQ2